Pathway: Mycolic acid biosynthesis - Serratia sp. SCBI
KEGG pathway sers00074
Organism: Serratia sp. SCBI (Prokaryotes > Bacteria > Enterobacteria > Serratia)
Derived from the reference map by orthology, which does not show that the pathway is active here.
Class: Metabolism > Lipid metabolism

Mycolic acids are alpha-alkyl, beta-hydroxy long-chain fatty acids, which are essential components of the cell walls of mycobacteria and related bacteria such as Nocardia and Rhodococcus. The structures of mycolic acids are composed of a meromycolic chain and an alpha-branch. Functional groups and carbon chain lengths vary depending on the genus, species and strain levels of bacteria. Corynebacteria also synthesize mycolic acids, called corynomycolic acids, which are shorter and less modified than mycobacterial mycolic acids. In mycobacteria, the biosynthetic pathway starts with de novo synthesis and elongation of fatty acids by FAS I and FAS II, respectively. FAS II products undergo further elongation, desaturation and modification to produce meromycolic acids, while carboxylation of very-long-chain acyl-CoA further elongated by FAS I yields carboxyacyl-CoA (alpha-branch). Mycolic beta-ketoester formed by condensation of the activated meromycolic chain and the carboxylated acyl chain, upon reduction, leads to the mature mycolate, TMM (trehalose monomycolate). Mycolyltransferase (Ag85) then catalyzes the transfer of a mycolate from TMM to the cell wall arabinogalactan and to other TMMs to form mAGP and TDM (trehalose dimycolate), respectively.

[Reactions]
- Malonyl-CoA + Acyl-carrier protein => Malonyl-[acyl-carrier protein]. Malonyl-CoA + Acyl-carrier protein <=> CoA + Malonyl-[acyl-carrier protein] (R01626, EC 2.3.1.39). Catalysed by [acyl-carrier-protein] S-malonyltransferase: SERRSCBI_08960.
- Apo-[acyl-carrier protein] => Acyl-carrier protein. CoA + Apo-[acyl-carrier protein] <=> Adenosine 3',5'-bisphosphate + Acyl-carrier protein (R01625, EC 2.7.8.7). Catalysed by holo-[acyl-carrier protein] synthase: acpS (SERRSCBI_18330); enterobactin synthetase component D / holo-[acyl-carrier protein] synthase: SERRSCBI_15505.

[Compounds on the reference map, across all species]
Acetyl-CoA; D-Glucose; Malonyl-CoA; Acyl-carrier protein; alpha,alpha-Trehalose; Malonyl-[acyl-carrier protein]; Long-chain acyl-CoA; Apo-[acyl-carrier protein]; Long-chain acyl-[acyl-carrier protein]; Very-long-chain acyl-CoA; Glucose monomycolate; Very-long-chain alpha-carboxyacyl-CoA; Long-chain 3-oxoacyl-[acyl-carrier protein]; Long-chain (3R)-3-hydroxyacyl-[acyl-carrier protein]; Long-chain trans-2-enoyl-[acyl-carrier protein]; Very-long-chain acyl-[acyl-carrier protein]; Very-long-chain 3-oxoacyl-[acyl-carrier protein]; Very-long-chain (3R)-3-hydroxyacyl-[acyl-carrier protein]; Very-long-chain trans-2-enoyl-[acyl-carrier protein]; Ultra-long-chain mono-unsaturated acyl-[acyl-carrier protein]; Ultra-long-chain mono-unsaturated 3-oxo-fatty acyl-[acyl-carrier protein]; Ultra-long-chain mono-unsaturated (3R)-3-hydroxyacyl-[acyl-carrier protein]; Ultra-long-chain mono-unsaturated trans-2-enoyl-[acyl-carrier protein]; Ultra-long-chain di-unsaturated acyl-[acyl-carrier protein]; Ultra-long-chain di-unsaturated 3-oxo-fatty acyl-[acyl-carrier protein]; Ultra-long-chain di-unsaturated (3R)-3-hydroxyacyl-[acyl-carrier protein]; Ultra-long-chain di-unsaturated trans-2-enoyl-[acyl-carrier protein]; Meromycolic acid; Meromycoloyl-[acp Pks13]; Trehalose mycolic-beta-ketoester; Trehalose monomycolate; Trehalose dimycolate; Mycolic acid; mAGP

[Related pathways]
- Fatty acid biosynthesis; Starch and sucrose metabolism
